One subsystem of AGORA2 Salmonella enterica subsp enterica serovar Enteritidis str SL913, a genome-scale metabolic model of Salmonella enterica subsp enterica serovar Enteritidis str SL913, version 2.01: 8 reactions and 11 genes.

1. Carnityl-CoA dehydratse, EC 4.2.1.149
   L-Carnitinyl-CoA <=> crotonobetainyl-CoA + H2O  (cytosol)
   Genes: WP_000004387.1 or SEEEL913_RS41925

2. 2,3-dihydroxybenzoate adenylate synthase, EC 2.7.7.58
   2,3-Dihydroxybenzoate + ATP + H+ => (2,3-Dihydroxybenzoyl)adenylate + Diphosphate  (cytosol)
   Genes: SEEEL913_RS37910

3. Malonate decarboxylase, EC 4.1.1.89
   Malonate + H+ => Acetate + CO2  (cytosol)
   Genes: unknown gene and WP_000679050.1 and unknown genes

4. Protein arginine iminohydrolase
   L-Arginyl-Protein + H2O + H+ <=> Ammonium + Protein L-citrulline  (cytosol)
   Genes: SEEEL913_RS37555

5. NADPH protein-disulfide oxidoreductase
   NADP+ + Protein dithiol <=> H+ + NADPH + Protein disulfide  (cytosol)
   Genes: SEEEL913_RS26410

6. Tricarballylate oxidase
   Ubiquinone-8 + Tricarballylate => cis-Aconitate + Ubiquinol-8  (cytosol)
   Genes: SEEEL913_RS38380 and SEEEL913_RS38375

7. triphosphoribosyl-dephospho-CoA synthase
   ATP + Dephospho-CoA + H+ <=> Adenine + 2-(5-triphosphoribosyl)-3-dephospho-CoA  (cytosol)
   Genes: WP_000706208.1 or SEEEL913_RS28875

8. Peptide-methionine thioredoxin-disulfide S-oxidoreductase
   H2O + Peptide-L-methionine + Oxidized thioredoxin <=> Peptide-L-methionine (R)-S-oxide + Reduced thioredoxin  (cytosol)
   Genes: SEEEL913_RS33580

Subsystem: Others